Shewanella_sp._MR-4_SEED_model (yw595/SEED): Branched-Chain Amino Acid Biosynthesis
Organism: Shewanella sp.
16 reactions and 13 genes.

reaction | equation | compartment | EC | gene rule | PMID
L-Isoleucine:NAD+ oxidoreductase(deaminating) | H2O + NAD + L-Isoleucine <-> NADH + NH3 + H+ + 3MOP | cytosol | 1.4.1.9 | peg.1671 | -
L-threonine ammonia-lyase | L-Threonine -> NH3 + 2-Oxobutyrate | cytosol | 4.3.1.19 | peg.381 | -
(S)-2-Aceto-2-hydroxybutanoate pyruvate-lyase (carboxylating) | 2-Oxobutyrate + 2-Hydroxyethyl-ThPP <-> TPP + 2-Aceto-2-hydroxybutanoate | cytosol | 2.2.1.6 | (peg.1828 and peg.1829) or (peg.378 and peg.379) | -
pyruvate:thiamin diphosphate acetaldehydetransferase | Pyruvate + TPP + H+ -> CO2 + 2-Hydroxyethyl-ThPP | cytosol | 1.2.4.1 | (peg.1828 and peg.1829) or (peg.378 and peg.379) or (peg.446) | -
2-Acetolactate pyruvate-lyase (carboxylating) | TPP + ALCTT <-> Pyruvate + 2-Hydroxyethyl-ThPP | cytosol | 2.2.1.6 | (peg.1828 and peg.1829) or (peg.378 and peg.379) | -
(S)-2-Aceto-2-hydroxybutanoate:NADP+ oxidoreductase (isomerizing) | 2-Aceto-2-hydroxybutanoate <-> (R)-3-Hydroxy-3-methyl-2-oxopentanoate | cytosol | 1.1.1.86 | peg.377 | -
(R)-2,3-Dihydroxy-3-methylpentanoate:NADP+ oxidoreductase | NADP + 2,3-Dihydroxy-3-methylvalerate <-> NADPH + H+ + (R)-3-Hydroxy-3-methyl-2-oxopentanoate | cytosol | 1.1.1.86 | peg.377 | -
(R)-2,3-Dihydroxy-3-methylbutanoate:NADP+ oxidoreductase | NADP + 2,3-Dihydroxy-isovalerate <-> NADPH + H+ + 2-Oxo-3-hydroxyisovalerate | cytosol | 1.1.1.86 | peg.377 | -
2-Acetolactate methylmutase | ALCTT <-> 2-Oxo-3-hydroxyisovalerate | cytosol | 5.4.99.3 | peg.377 | -
2,3-Dihydroxy-3-methylbutanoate hydro-lyase | 2,3-Dihydroxy-isovalerate -> H2O + 3-Methyl-2-oxobutanoate | cytosol | 4.2.1.9 | peg.380 | -
3-Carboxy-3-hydroxy-4-methylpentanoate 3-methyl-2-oxobutanoate-lyase | H2O + Acetyl-CoA + 3-Methyl-2-oxobutanoate -> CoA + H+ + 2-Isopropylmalate | cytosol | 4.1.3.12 | peg.3730 | -
2-Isopropylmalate hydro-lyase | 2-Isopropylmalate <-> H2O + 2-Isopropylmaleate | cytosol | 4.2.1.33 | peg.3727 and peg.3728 | -
3-Isopropylmalate hydro-lyase | 3-Isopropylmalate <-> H2O + 2-Isopropylmaleate | cytosol | 4.2.1.33 | peg.3727 and peg.3728 | -
L-Valine:NAD+ oxidoreductase(deaminating) | H2O + NAD + L-Valine <-> NADH + NH3 + H+ + 3-Methyl-2-oxobutanoate | cytosol | 1.4.1.9 | peg.1671 | -
(R)-2,3-Dihydroxy-3-methylpentanoate hydro-lyase | 2,3-Dihydroxy-3-methylvalerate -> H2O + 3MOP | cytosol | 4.2.1.9 | peg.380 | -
3-Isopropylmalate:NAD+ oxidoreductase | NAD + 3-Isopropylmalate <-> NADH + H+ + 2-isopropyl-3-oxosuccinate | cytosol | 1.1.1.85 | peg.3729 | -

Genes: peg.1828, peg.1829, peg.378, peg.379, peg.446, peg.3727, peg.3728, peg.3730, peg.377, peg.1671, peg.381, peg.380, peg.3729